A KEGG organism pathway
Organism: Yersinia enterocolitica WA (Prokaryotes > Bacteria > Enterobacteria > Yersinia)
The steps and any description are KEGG's general ones. This genome's genes are matched to them by orthology.

Reaction sequence 1 (genes listed for only part of it):
1. Palmitoyl-CoA => trans-Hexadec-2-enoyl-CoA. Palmitoyl-CoA + FAD <=> trans-Hexadec-2-enoyl-CoA + FADH2 (R01279, EC 1.3.99.-). Catalysed by acyl-CoA dehydrogenase: CH47_2593.
2. trans-Hexadec-2-enoyl-CoA <=> (S)-3-Hydroxyhexadecanoyl-CoA. (S)-3-Hydroxyhexadecanoyl-CoA <=> trans-Hexadec-2-enoyl-CoA + H2O (R04738, EC 4.2.1.17). Catalysed by 3-hydroxyacyl-CoA dehydrogenase / enoyl-CoA hydratase / 3-hydroxybutyryl-CoA epimerase: fadJ (CH47_694); 3-hydroxyacyl-CoA dehydrogenase / enoyl-CoA hydratase / 3-hydroxybutyryl-CoA epimerase / enoyl-CoA isomerase: fadB (CH47_3217).
3. (S)-3-Hydroxyhexadecanoyl-CoA <=> 3-Oxopalmitoyl-CoA. (S)-3-Hydroxyhexadecanoyl-CoA + NAD+ <=> 3-Oxopalmitoyl-CoA + NADH + H+ (R04737, EC 1.1.1.35). Catalysed by 3-hydroxyacyl-CoA dehydrogenase / enoyl-CoA hydratase / 3-hydroxybutyryl-CoA epimerase: fadJ; 3-hydroxyacyl-CoA dehydrogenase / enoyl-CoA hydratase / 3-hydroxybutyryl-CoA epimerase / enoyl-CoA isomerase: fadB.
4. 3-Oxopalmitoyl-CoA <=> Tetradecanoyl-CoA + Acetyl-CoA. Tetradecanoyl-CoA + Acetyl-CoA <=> CoA + 3-Oxopalmitoyl-CoA (R03991, EC 2.3.1.16). Catalysed by acetyl-CoA acyltransferase: fadA (CH47_3218), fadI (CH47_693).
5. Tetradecanoyl-CoA => trans-Tetradec-2-enoyl-CoA. Tetradecanoyl-CoA + FAD <=> trans-Tetradec-2-enoyl-CoA + FADH2 (R03990, EC 1.3.99.-). Catalysed by acyl-CoA dehydrogenase: CH47_2593.
6. trans-Tetradec-2-enoyl-CoA <=> (S)-3-Hydroxytetradecanoyl-CoA. (S)-3-Hydroxytetradecanoyl-CoA <=> trans-Tetradec-2-enoyl-CoA + H2O (R04740, EC 4.2.1.17). Catalysed by 3-hydroxyacyl-CoA dehydrogenase / enoyl-CoA hydratase / 3-hydroxybutyryl-CoA epimerase: fadJ; 3-hydroxyacyl-CoA dehydrogenase / enoyl-CoA hydratase / 3-hydroxybutyryl-CoA epimerase / enoyl-CoA isomerase: fadB.
7. (S)-3-Hydroxytetradecanoyl-CoA <=> 3-Oxotetradecanoyl-CoA. (S)-3-Hydroxytetradecanoyl-CoA + NAD+ <=> 3-Oxotetradecanoyl-CoA + NADH (R04739, EC 1.1.1.35). Catalysed by 3-hydroxyacyl-CoA dehydrogenase / enoyl-CoA hydratase / 3-hydroxybutyryl-CoA epimerase: fadJ; 3-hydroxyacyl-CoA dehydrogenase / enoyl-CoA hydratase / 3-hydroxybutyryl-CoA epimerase / enoyl-CoA isomerase: fadB.
8. 3-Oxotetradecanoyl-CoA <=> Lauroyl-CoA + Acetyl-CoA. Lauroyl-CoA + Acetyl-CoA <=> CoA + 3-Oxotetradecanoyl-CoA (R03858, EC 2.3.1.16). Catalysed by acetyl-CoA acyltransferase: fadA, fadI.
9. Lauroyl-CoA => 2-trans-Dodecenoyl-CoA. Lauroyl-CoA + FAD <=> 2-trans-Dodecenoyl-CoA + FADH2 (R03857, EC 1.3.99.-). Catalysed by acyl-CoA dehydrogenase: CH47_2593.
10. 2-trans-Dodecenoyl-CoA <=> (S)-3-Hydroxydodecanoyl-CoA. (S)-3-Hydroxydodecanoyl-CoA <=> 2-trans-Dodecenoyl-CoA + H2O (R04170, EC 4.2.1.17). Catalysed by 3-hydroxyacyl-CoA dehydrogenase / enoyl-CoA hydratase / 3-hydroxybutyryl-CoA epimerase: fadJ; 3-hydroxyacyl-CoA dehydrogenase / enoyl-CoA hydratase / 3-hydroxybutyryl-CoA epimerase / enoyl-CoA isomerase: fadB.
11. (S)-3-Hydroxydodecanoyl-CoA <=> 3-Oxododecanoyl-CoA. (S)-3-Hydroxydodecanoyl-CoA + NAD+ <=> 3-Oxododecanoyl-CoA + NADH + H+ (R04741, EC 1.1.1.35). Catalysed by 3-hydroxyacyl-CoA dehydrogenase / enoyl-CoA hydratase / 3-hydroxybutyryl-CoA epimerase: fadJ; 3-hydroxyacyl-CoA dehydrogenase / enoyl-CoA hydratase / 3-hydroxybutyryl-CoA epimerase / enoyl-CoA isomerase: fadB.
12. 3-Oxododecanoyl-CoA <=> Decanoyl-CoA + Acetyl-CoA. Decanoyl-CoA + Acetyl-CoA <=> CoA + 3-Oxododecanoyl-CoA (R04742, EC 2.3.1.16). Catalysed by acetyl-CoA acyltransferase: fadA, fadI.
13. Decanoyl-CoA => trans-Dec-2-enoyl-CoA. Decanoyl-CoA + FAD <=> trans-Dec-2-enoyl-CoA + FADH2 (R04754, EC 1.3.99.-). Catalysed by acyl-CoA dehydrogenase: CH47_2593.
14. trans-Dec-2-enoyl-CoA <=> (S)-Hydroxydecanoyl-CoA. (S)-Hydroxydecanoyl-CoA <=> trans-Dec-2-enoyl-CoA + H2O (R04744, EC 4.2.1.17). Catalysed by 3-hydroxyacyl-CoA dehydrogenase / enoyl-CoA hydratase / 3-hydroxybutyryl-CoA epimerase: fadJ; 3-hydroxyacyl-CoA dehydrogenase / enoyl-CoA hydratase / 3-hydroxybutyryl-CoA epimerase / enoyl-CoA isomerase: fadB.
15. (S)-Hydroxydecanoyl-CoA <=> 3-Oxodecanoyl-CoA. Reaction R04743. No gene is listed for this step.
16. 3-Oxodecanoyl-CoA <=> Octanoyl-CoA + Acetyl-CoA. Octanoyl-CoA + Acetyl-CoA <=> CoA + 3-Oxodecanoyl-CoA (R03778, EC 2.3.1.16). Catalysed by acetyl-CoA acyltransferase: fadA, fadI.
17. Octanoyl-CoA => trans-Oct-2-enoyl-CoA. Octanoyl-CoA + FAD <=> trans-Oct-2-enoyl-CoA + FADH2 (R03777, EC 1.3.99.-). Catalysed by acyl-CoA dehydrogenase: CH47_2593.
18. trans-Oct-2-enoyl-CoA <=> (S)-3-Hydroxyoctanoyl-CoA. (S)-3-Hydroxyoctanoyl-CoA <=> trans-Oct-2-enoyl-CoA + H2O (R04746, EC 4.2.1.17). Catalysed by 3-hydroxyacyl-CoA dehydrogenase / enoyl-CoA hydratase / 3-hydroxybutyryl-CoA epimerase: fadJ; 3-hydroxyacyl-CoA dehydrogenase / enoyl-CoA hydratase / 3-hydroxybutyryl-CoA epimerase / enoyl-CoA isomerase: fadB.
19. (S)-3-Hydroxyoctanoyl-CoA <=> 3-Oxooctanoyl-CoA. (S)-3-Hydroxyoctanoyl-CoA + NAD+ <=> 3-Oxooctanoyl-CoA + NADH + H+ (R04745, EC 1.1.1.35). Catalysed by 3-hydroxyacyl-CoA dehydrogenase / enoyl-CoA hydratase / 3-hydroxybutyryl-CoA epimerase: fadJ; 3-hydroxyacyl-CoA dehydrogenase / enoyl-CoA hydratase / 3-hydroxybutyryl-CoA epimerase / enoyl-CoA isomerase: fadB.
20. 3-Oxooctanoyl-CoA <=> Hexanoyl-CoA + Acetyl-CoA. Hexanoyl-CoA + Acetyl-CoA <=> CoA + 3-Oxooctanoyl-CoA (R04747, EC 2.3.1.16). Catalysed by acetyl-CoA acyltransferase: fadA, fadI.
21. Hexanoyl-CoA => trans-Hex-2-enoyl-CoA. Hexanoyl-CoA + FAD <=> trans-Hex-2-enoyl-CoA + FADH2 (R04751, EC 1.3.99.-). Catalysed by acyl-CoA dehydrogenase: CH47_2593.
22. trans-Hex-2-enoyl-CoA <=> (S)-Hydroxyhexanoyl-CoA. (S)-Hydroxyhexanoyl-CoA <=> trans-Hex-2-enoyl-CoA + H2O (R04749, EC 4.2.1.17). Catalysed by 3-hydroxyacyl-CoA dehydrogenase / enoyl-CoA hydratase / 3-hydroxybutyryl-CoA epimerase: fadJ; 3-hydroxyacyl-CoA dehydrogenase / enoyl-CoA hydratase / 3-hydroxybutyryl-CoA epimerase / enoyl-CoA isomerase: fadB.
23. (S)-Hydroxyhexanoyl-CoA <=> 3-Oxohexanoyl-CoA. (S)-Hydroxyhexanoyl-CoA + NAD+ <=> 3-Oxohexanoyl-CoA + NADH + H+ (R04748, EC 1.1.1.35). Catalysed by 3-hydroxyacyl-CoA dehydrogenase / enoyl-CoA hydratase / 3-hydroxybutyryl-CoA epimerase: fadJ; 3-hydroxyacyl-CoA dehydrogenase / enoyl-CoA hydratase / 3-hydroxybutyryl-CoA epimerase / enoyl-CoA isomerase: fadB.
24. 3-Oxohexanoyl-CoA <=> Butanoyl-CoA + Acetyl-CoA. Acetyl-CoA + Butanoyl-CoA <=> CoA + 3-Oxohexanoyl-CoA (R01177, EC 2.3.1.16). Catalysed by acetyl-CoA acyltransferase: fadA, fadI.
25. Butanoyl-CoA => Crotonoyl-CoA. Butanoyl-CoA + FAD <=> FADH2 + Crotonoyl-CoA (R01175, EC 1.3.99.-). Catalysed by acyl-CoA dehydrogenase: CH47_2593.
26. Crotonoyl-CoA <=> (S)-3-Hydroxybutanoyl-CoA. (S)-3-Hydroxybutanoyl-CoA <=> Crotonoyl-CoA + H2O (R03026, EC 4.2.1.17). Catalysed by 3-hydroxyacyl-CoA dehydrogenase / enoyl-CoA hydratase / 3-hydroxybutyryl-CoA epimerase: fadJ; 3-hydroxyacyl-CoA dehydrogenase / enoyl-CoA hydratase / 3-hydroxybutyryl-CoA epimerase / enoyl-CoA isomerase: fadB.
27. (S)-3-Hydroxybutanoyl-CoA <=> Acetoacetyl-CoA. (S)-3-Hydroxybutanoyl-CoA + NAD+ <=> Acetoacetyl-CoA + NADH + H+ (R01975, EC 1.1.1.35). Catalysed by 3-hydroxyacyl-CoA dehydrogenase / enoyl-CoA hydratase / 3-hydroxybutyryl-CoA epimerase: fadJ; 3-hydroxyacyl-CoA dehydrogenase / enoyl-CoA hydratase / 3-hydroxybutyryl-CoA epimerase / enoyl-CoA isomerase: fadB.
28. Acetoacetyl-CoA <=> Acetyl-CoA. 2 Acetyl-CoA <=> CoA + Acetoacetyl-CoA (R00238, EC 2.3.1.16). Catalysed by acetyl-CoA acyltransferase: fadA, fadI.

Further reactions:
  Hexadecanoic acid <=> Palmitoyl-CoA. ATP + Hexadecanoic acid + CoA <=> AMP + Palmitoyl-CoA + Diphosphate (R01280, EC 6.2.1.3). Catalysed by long-chain-fatty-acid---CoA ligase: fadD (CH47_1728), CH47_2823.
  (S)-3-Hydroxybutanoyl-CoA <=> (R)-3-Hydroxybutanoyl-CoA (R03276, EC 5.1.2.3). Catalysed by 3-hydroxyacyl-CoA dehydrogenase / enoyl-CoA hydratase / 3-hydroxybutyryl-CoA epimerase: fadJ; 3-hydroxyacyl-CoA dehydrogenase / enoyl-CoA hydratase / 3-hydroxybutyryl-CoA epimerase / enoyl-CoA isomerase: fadB.
  Acyl-carrier protein + Long-chain fatty acid <=> Long-chain acyl-[acyl-carrier protein]. ATP + Long-chain fatty acid + Acyl-carrier protein <=> AMP + Diphosphate + Long-chain acyl-[acyl-carrier protein] (R01406, EC 6.2.1.20). Catalysed by acyl-[acyl-carrier-protein]-phospholipid O-acyltransferase / long-chain-fatty-acid--[acyl-carrier-protein] ligase: CH47_217.
  cis,cis-3,6-Dodecadienoyl-CoA <=> trans,cis-Lauro-2,6-dienoyl-CoA (R04756, EC 5.3.3.8). Catalysed by 3-hydroxyacyl-CoA dehydrogenase / enoyl-CoA hydratase / 3-hydroxybutyryl-CoA epimerase / enoyl-CoA isomerase: fadB.
  Primary alcohol <=> Aldehyde. Primary alcohol + NAD+ <=> Aldehyde + NADH + H+ (R00623, EC 1.1.1.1). Catalysed by S-(hydroxymethyl)glutathione dehydrogenase / alcohol dehydrogenase: CH47_2172; acetaldehyde dehydrogenase / alcohol dehydrogenase: adhE (CH47_1667).

The pathway described above: Fatty acid degradation - Yersinia enterocolitica WA
KEGG pathway yew00071
Class: Metabolism > Lipid metabolism

Modules complete in this genome:
  beta-Oxidation, acyl-CoA synthesis (M00086)
  beta-Oxidation (M00087)
